AGORA2 Escherichia coli KTE3: Nucleotide interconversion
Organism: Escherichia coli KTE3
86 reactions and 76 genes.

1. 2,3-Cyclic UMP 3-nucleotidohydrolase (23PDE2), EC 3.1.4.16
   2,3-cyclic UMP(1-) + H2O → 3-UMP(2-) + H+  (cytosol)
   Genes: WAU_RS21895

2. 2,3-Cyclic CMP 3-nucleotidohydrolase (23PDE4), EC 3.1.4.16
   2,3-Cyclic CMP + H2O → 3-cmp + H+  (cytosol)
   Genes: WAU_RS21895

3. 2,3-Cyclic AMP 3-nucleotidohydrolase (23PDE7), EC 3.1.4.16
   2,3-Cyclic AMP + H2O → 3-AMP(2-) + H+  (cytosol)
   Genes: WAU_RS21895

4. 2,3-Cyclic GMP 3-nucleotidohydrolase (23PDE9), EC 3.1.4.16
   2,3-Cyclic GMP + H2O → 3-GMP + H+  (cytosol)
   Genes: WAU_RS21895

5. Adenylate Kinase (ADK1), EC 2.7.4.3
   AMP + ATP ⇌ 2 ADP  (cytosol)
   Genes: 1169316.3.1202_17.peg

6. Adentylate Kinase (GTP) (ADK3), EC 2.7.4.10, 2.7.4.4
   AMP + GTP ⇌ ADP + GDP  (cytosol)
   Genes: 1169316.3.1202_17.peg

7. Adenylate Cyclase (ADNCYC), EC 4.6.1.1
   ATP → 3,5-cyclic AMP(1-) + Diphosphate  (cytosol)
   Genes: (WAU_RS05220 or WAU_RS01580 or WP_000281691.1) or (WAU_RS05220 or WAU_RS01580 or WP_000281691.1)

8. 3, 5-Cyclic-Nucleotide Phosphodiesterase (PDE1), EC 3.1.4.17, 3.1.4.53
   3,5-cyclic AMP(1-) + H2O → AMP + H+  (cytosol)
   Genes: WAU_RS05335

9. ADPribose Diphosphatase (ADPRDP), EC 3.6.1.13
   ADPribose + H2O → AMP + 2 H+ + alpha-D-Ribose 5-phosphate  (cytosol)
   Genes: WP_000917117.1 or WAU_RS05325

10. AMP nucleosidase (AMPN), EC 3.2.2.4
   AMP + H2O → Adenine + alpha-D-Ribose 5-phosphate  (cytosol)
   Genes: WAU_RS11145 or WP_001060231.1

11. adenine deaminase (ADD), EC 3.5.4.2
   Adenine + H2O + H+ → Hypoxanthine + Ammonium  (cytosol)
   Genes: WP_001065732.1 or WAU_RS02210

12. hypoxanthine dehydrogenase (HXAND), EC 1.17.1.4
   H2O + Hypoxanthine + NAD+ → H+ + NADH + Xanthine  (cytosol)
   Genes: WAU_RS06815 or WAU_RS06810 or WAU_RS06805

13. Purine-Nucleoside Phosphorylase (Xanthosine) (PUNP7), EC 2.4.2.-, 2.4.2.1
   phosphate + xanthosine ⇌ alpha-D-Ribose 1-phosphate + Xanthine  (cytosol)
   Genes: WAU_RS20705 or WAU_RS08945 or (WP_000224879.1 or WP_000283878.1)

14. Purine-Nucleoside Phosphorylase (Adenosine) (PUNP1), EC 2.4.2.1
   Adenosine + phosphate ⇌ Adenine + alpha-D-Ribose 1-phosphate  (cytosol)
   Genes: WAU_RS20705 or WAU_RS08945 or (WP_000224879.1 or WP_000283878.1)

15. Ap4A hydrolase (AP4AH), EC 3.6.1.41
   P(1),P(4)-bis(5-adenosyl) tetraphosphate(4-) + H2O → 2 ADP + 2 H+  (cytosol)
   Genes: WAU_RS20370

16. 3, 5-Bisphosphate Nucleotidase (BPNT), EC 3.1.3.7, 3.1.3.97
   H2O + adenosine 3,5-bismonophosphate(4-) → AMP + phosphate  (cytosol)
   Genes: WAU_RS21890

17. 3,5-Cyclic-nucleotide 5-nucleotidohydrolase (CNNH)
   3,5-Cyclic nucleotide + H2O ⇌ Nucleoside 5-phosphate  (cytosol)
   Genes: WAU_RS05335

18. ATPcytidine 5-Phosphotransferase (CYTDK1), EC 2.7.1.213, 2.7.1.48
   ATP + Cytidine → ADP + CMP + H+  (cytosol)
   Genes: WAU_RS10640 or WP_001295424.1 or (WP_000808350.1 or WAU_RS07180)

19. cytidine kinase (GTP) (CYTDK2), EC 2.7.1.213, 2.7.1.48
   Cytidine + GTP → CMP + GDP + H+  (cytosol)
   Genes: WAU_RS10640 or WP_001295424.1 or (WP_000808350.1 or WAU_RS07180)

20. Cytidylate Kinase (CMP) (CYTK1), EC 2.7.4.14, 2.7.4.25
   ATP + CMP ⇌ ADP + CDP  (cytosol)
   Genes: WAU_RS16255 or WP_000125016.1

21. adenylate kinase (CTP) (ADK5)
   AMP + CTP ⇌ ADP + CDP  (cytosol)
   Genes: 1169316.3.1202_17.peg

22. Nucleoside-Diphosphate Kinase (ATP:CDP) (NDPK3), EC 2.7.4.6
   ATP + CDP ⇌ ADP + CTP  (cytosol)
   Genes: WAU_RS08470 or WP_000963841.1

23. dCTP deaminase (DCTPD2), EC 3.5.4.13
   CTP + H2O + H+ → Ammonium + UTP  (cytosol)
   Genes: WP_001234777.1 or WAU_RS10645

24. CTP Synthase (NH3) (CTPS1), EC 6.3.4.2
   ATP + Ammonium + UTP → ADP + CTP + 2 H+ + phosphate  (cytosol)
   Genes: WAU_RS07295 or (WP_000207671.1 or WAU_RS04705)

25. ribonucleoside-triphosphate reductase (CTP) (RNTR3), EC 1.17.4.2
   CTP + Reduced thioredoxin → dCTP + H2O + Oxidized thioredoxin  (cytosol)
   Genes: WAU_RS21795

26. adenylate kinase (dCTP) (ADK8)
   AMP + dCTP ⇌ ADP + dCDP  (cytosol)
   Genes: 1169316.3.1202_17.peg

27. Cytidylate Kinase (dCMP) (CYTK2), EC 2.7.4.13, 2.7.4.14, 2.7.4.25
   ATP + dCMP ⇌ ADP + dCDP  (cytosol)
   Genes: WAU_RS16255 or WP_000125016.1

28. Nucleoside-Diphosphate Kinase (ATP:dCDP) (NDPK7), EC 2.7.4.6
   ATP + dCDP ⇌ ADP + dCTP  (cytosol)
   Genes: WAU_RS08470 or WP_000963841.1

29. dCTP deaminase (DCTPD), EC 3.5.4.13
   dCTP + H2O + H+ → dUTP + Ammonium  (cytosol)
   Genes: WP_001234777.1 or WAU_RS10645

30. adenylate kinase (dUTP) (ADK11)
   AMP + dUTP ⇌ ADP + dUDP  (cytosol)
   Genes: 1169316.3.1202_17.peg

31. Nucleoside-Diphosphate Kinase (ATP:dUDP) (NDPK6), EC 2.7.4.6
   ATP + dUDP ⇌ ADP + dUTP  (cytosol)
   Genes: WAU_RS08470 or WP_000963841.1

32. ATP:dUMP Phosphotransferase (URIDK3), EC 3.2.1.18
   ATP + dUMP ⇌ ADP + dUDP  (cytosol)
   Genes: WP_001295237.1 or WAU_RS22855 or WAU_RS02345

33. UTPcytidine 5-phosphotransferase (CYTDK4), EC 2.7.1.48
   Cytidine + UTP → CMP + H+ + UDP  (cytosol)
   Genes: WAU_RS10640 or WP_001295424.1 or (WAU_RS07180 or WP_000808350.1)

34. Nucleoside-Diphosphate Kinase (ATP:UDP) (NDPK2), EC 2.7.4.6
   ATP + UDP ⇌ ADP + UTP  (cytosol)
   Genes: 1169316.3.3319_16.peg

35. ribonucleoside-triphosphate reductase (UTP) (RNTR4), EC 1.17.4.2
   Reduced thioredoxin + UTP → dUTP + H2O + Oxidized thioredoxin  (cytosol)
   Genes: WAU_RS21795

36. Uridine triphosphate:AMP phosphotransferase (UTPATPT), EC 2.7.4.10
   AMP + UTP ⇌ ADP + UDP  (cytosol)
   Genes: 1169316.3.1202_17.peg

37. Ribonucleoside-Diphosphate Reductase (CDP) (RNDR3), EC 1.17.4.1
   CDP + Reduced thioredoxin → dCDP + H2O + Oxidized thioredoxin  (cytosol)
   Genes: WAU_RS09820 or (WAU_RS07875 and WAU_RS07870 and WAU_RS07880) or WAU_RS09825

38. Deoxyguanylate Kinase (dGMP:ATP) (DGK1), EC 2.7.4.12, 2.7.4.13, 2.7.4.8
   ATP + dGMP ⇌ ADP + dGDP  (cytosol)
   Genes: (WP_001295237.1 or WAU_RS22855 or WAU_RS02345) or (WAU_RS02345 or WAU_RS22855 or WP_001295237.1)

39. adenylate kinase (dGTP) (ADK9)
   AMP + dGTP ⇌ ADP + dGDP  (cytosol)
   Genes: 1169316.3.1202_17.peg

40. Nucleoside-Diphosphate Kinase (ATP:dGDP) (NDPK5), EC 2.7.4.6
   ATP + dGDP ⇌ ADP + dGTP  (cytosol)
   Genes: WAU_RS08470 or WP_000963841.1

41. Nucleoside triphosphate tripolyhydrolase (NTPTP1), EC 3.1.5.1
   dGTP + H2O → Deoxyguanosine + triphosphate(5-)  (cytosol)
   Genes: WP_000057086.1

42. adenylate kinase (Inorganic triphosphate) (ADK2), EC 2.7.4.3
   AMP + triphosphate(5-) ⇌ ADP + Diphosphate  (cytosol)
   Genes: WP_001331495.1 or WAU_RS18360

43. Deoxyuridine Kinase (ATP:Deoxyuridine) (DURIK1), EC 2.7.1.145, 2.7.1.21
   ATP + Deoxyuridine → ADP + dUMP + H+  (cytosol)
   Genes: (WAU_RS14490 or WP_000068076.1) or WP_001173653.1

44. Thymidylate Synthase (TMDS), EC 2.1.1.45
   dUMP + 5,10-Methylenetetrahydrofolate → 7,8-Dihydrofolate + dTMP  (cytosol)
   Genes: 1169316.3.3638_20.peg

45. DTMP Kinase (DTMPK), EC 2.7.4.12, 2.7.4.13, 2.7.4.9
   ATP + dTMP → ADP + dTDP  (cytosol)
   Genes: WAU_RS15430 or WP_001257012.1

46. adenylate kinase (dTTP) (ADK10)
   AMP + dTTP ⇌ ADP + dTDP  (cytosol)
   Genes: 1169316.3.1202_17.peg

47. Nucleoside-Diphosphate Kinase (ATP:dTDP) (NDPK4), EC 2.7.4.6
   ATP + dTDP ⇌ ADP + dTTP  (cytosol)
   Genes: WAU_RS08470 or WP_000963841.1

48. Deoxyuridine Phosphorylase (DURIPP), EC 2.4.2.1, 2.4.2.2, 2.4.2.3, 2.4.2.4
   Deoxyuridine + phosphate ⇌ 2-Deoxy-D-ribose 1-phosphate + uracil  (cytosol)
   Genes: WAU_RS20705 or (WP_000224879.1 or WP_000283878.1)

49. guanosine-5-triphosphate,3-diphosphate diphosphatase (GTPDPDP), EC 3.6.1.40
   Guanosine 3-diphosphate 5-triphosphate + H2O → H+ + phosphate + Guanosine 3,5-bis(diphosphate)  (cytosol)
   Genes: WAU_RS01715 or WP_001314257.1

50. guanosine-3,5-bis(diphosphate) 3-diphosphatase (PPGPPDP), EC 3.1.7.2
   H2O + Guanosine 3,5-bis(diphosphate) → GDP + Diphosphate  (cytosol)
   Genes: WAU_RS02335 or WAU_RS07275

51. Inosine hydrolase (INSH), EC 3.2.2.8
   H2O + Inosine → Hypoxanthine + D-ribose  (cytosol)
   Genes: WAU_RS10185 or WAU_RS20480

52. Nucleoside-Diphosphate Kinase (ATP:GDP) (NDPK1), EC 2.7.4.6
   ATP + GDP ⇌ ADP + GTP  (cytosol)
   Genes: WAU_RS08470 or WP_000963841.1

53. Nucleoside-Diphosphate Kinase (ATP:DIDP) (NDPK10), EC 2.7.4.6
   ATP + dIDP ⇌ ADP + dITP(4-)  (cytosol)
   Genes: WP_000963841.1

54. ATP:nucleoside-phosphate phosphotransferase (NPPH)
   ATP + Nucleoside phosphate ⇌ ADP + Nucleoside diphosphate  (cytosol)
   Genes: WAU_RS22855 or WAU_RS02345 or WP_001295237.1

55. 5-Nucleotidase (dAMP) (NTD6), EC 3.1.3.5, 3.1.3.89
   dAMP(2-) + H2O → 2-deoxyadenosine + phosphate  (cytosol)
   Genes: WAU_RS00825 or WAU_RS00835 or WAU_RS00840 or WAU_RS18330

56. Deoxyadenosine Deaminase (DADA), EC 3.5.4.4
   2-deoxyadenosine + H2O + H+ → Deoxyinosine + Ammonium  (cytosol)
   Genes: WP_000567511.1 or WAU_RS12865

57. 5-Nucleotidase (AMP) (NTD7), EC 3.1.3.5
   AMP + H2O → Adenosine + phosphate  (cytosol)
   Genes: WAU_RS00835 or WAU_RS00825 or WAU_RS18330 or WAU_RS00840

58. Adenosine Kinase (ADNK1), EC 2.7.1.20, 2.7.1.74
   Adenosine + ATP → ADP + AMP + H+  (cytosol)
   Genes: WP_001269535.1 or WAU_RS20115

59. 5-Nucleotidase (dGMP) (NTD8), EC 3.1.3.5, 3.1.3.89
   dGMP + H2O → Deoxyguanosine + phosphate  (cytosol)
   Genes: WAU_RS00825 or WAU_RS00835 or WAU_RS00840 or WAU_RS18330

60. 3, 5-Cyclic-Nucleotide Phosphodiesterase (PDE4), EC 3.1.4.17, 3.1.4.35
   3,5-cyclic GMP(1-) + H2O → GMP + H+  (cytosol)
   Genes: WAU_RS05335

61. Guanylate Kinase (GMP:ATP) (GK1), EC 2.7.4.8
   ATP + GMP ⇌ ADP + GDP  (cytosol)
   Genes: (WAU_RS22855 or WAU_RS02345 or WP_001295237.1) or (WP_001295237.1 or WAU_RS22855 or WAU_RS02345)

62. guanylate kinase (GMPdATP) (GK2), EC 2.7.4.8
   dATP + GMP ⇌ dADP + GDP  (cytosol)
   Genes: WP_001295237.1 or WAU_RS22855 or WAU_RS02345

63. adenylate kinase (dATP) (ADK7)
   AMP + dATP ⇌ ADP + dADP  (cytosol)
   Genes: 1169316.3.1202_17.peg

64. Nucleoside-Diphosphate Kinase (ATP:dADP) (NDPK8), EC 2.7.4.6
   ATP + dADP ⇌ ADP + dATP  (cytosol)
   Genes: WAU_RS08470 or WP_000963841.1

65. ATP:AMP Phosphotransferase Ec:2.7.4.11 (r0345)
   ATP + dAMP(2-) ⇌ ADP + dADP  (cytosol)
   Genes: WP_001331495.1 or WAU_RS18360

66. GMP Reductase (GMPR), EC 1.7.1.7
   GMP + 2 H+ + NADPH → IMP + NADP+ + Ammonium  (cytosol)
   Genes: 1169316.3.833.peg

67. Adenylosuccinate Synthase (ADSS), EC 6.3.4.4
   L-aspartate + GTP + IMP → N6-(1,2-Dicarboxyethyl)-AMP + GDP + 2 H+ + phosphate  (cytosol)
   Genes: 1169316.3.402.peg

68. IMP Dehydrogenase (IMPD), EC 1.1.1.205
   H2O + IMP + NAD+ → H+ + NADH + Xanthosine 5-phosphate  (cytosol)
   Genes: 1169316.3.3305_19.peg

69. GMP Synthase (GMPS2), EC 6.3.5.2
   ATP + L-glutamine + H2O + Xanthosine 5-phosphate → AMP + L-glutamate + GMP + 2 H+ + Diphosphate  (cytosol)
   Genes: 1169316.3.3306_17.peg

70. 5-Nucleotidase (GMP) (NTD9), EC 3.1.3.5
   GMP + H2O → Guanosine + phosphate  (cytosol)
   Genes: WAU_RS00825 or WAU_RS00835 or WAU_RS00840 or WAU_RS18330

71. Guanosine ribohydrolase (GNNUC), EC 3.2.2.1
   Guanosine + H2O → Guanine + D-ribose  (cytosol)
   Genes: WAU_RS20480 or WAU_RS10185

72. guanosine kinase (GSNK), EC 2.7.1.73
   ATP + Guanosine → ADP + GMP + H+  (cytosol)
   Genes: WAU_RS18345

73. Guanosine Aminohydrolase (r1384), EC 3.5.4.15
   Guanosine + H2O + H+ ⇌ Ammonium + xanthosine  (cytosol)
   Genes: WAU_RS10855

74. Xanthosine hydrolase (XTSNH), EC 3.2.2.8
   H2O + xanthosine → D-ribose + Xanthine  (cytosol)
   Genes: WAU_RS20480 or WAU_RS10185

75. 5-Nucleotidase (XMP) (NTD10), EC 3.1.3.5
   H2O + Xanthosine 5-phosphate → phosphate + xanthosine  (cytosol)
   Genes: WAU_RS00835 or WAU_RS00825 or WAU_RS18330 or WAU_RS00840

76. Ribonucleoside-Diphosphate Reductase (ADP) (RNDR1), EC 1.17.4.1
   ADP + Reduced thioredoxin → dADP + H2O + Oxidized thioredoxin  (cytosol)
   Genes: WAU_RS09820 or (WAU_RS07875 and WAU_RS07880 and WAU_RS07870) or WAU_RS09825

77. Ribonucleoside-Diphosphate Reductase (GDP) (RNDR2), EC 1.17.4.1
   GDP + Reduced thioredoxin → dGDP + H2O + Oxidized thioredoxin  (cytosol)
   Genes: WAU_RS09820 or (WAU_RS07870 and WAU_RS07880 and WAU_RS07875) or WAU_RS09825

78. Ribonucleoside-Diphosphate Reductase (UDP) (RNDR4), EC 1.17.4.1
   Reduced thioredoxin + UDP → dUDP + H2O + Oxidized thioredoxin  (cytosol)
   Genes: WAU_RS09820 or (WAU_RS07880 and WAU_RS07870 and WAU_RS07875) or WAU_RS09825

79. ribonucleoside-triphosphate reductase (ATP) (RNTR1), EC 1.17.4.2
   ATP + Reduced thioredoxin → dATP + H2O + Oxidized thioredoxin  (cytosol)
   Genes: WAU_RS21795

80. ribonucleoside-triphosphate reductase (GTP) (RNTR2), EC 1.17.4.2
   GTP + Reduced thioredoxin → dGTP + H2O + Oxidized thioredoxin  (cytosol)
   Genes: WAU_RS21795

81. Sulfate Adenylyltransferase (SADT), EC 2.7.7.4
   ATP + H+ + sulfate → 5-adenylyl sulfate(2-) + Diphosphate  (cytosol)
   Genes: 1169316.3.3531_9.peg or 1169316.3.3532_10.peg

82. Adenylyl-Sulfate Kinase (ADSK), EC 2.7.1.25
   5-adenylyl sulfate(2-) + ATP → ADP + H+ + Phosphoadenosine phosphosulfate  (cytosol)
   Genes: 1169316.3.3530.peg

83. Thymidine Kinase (ATP:Thymidine) (TMDK1), EC 2.7.1.145, 2.7.1.21
   ATP + Thymidine → ADP + dTMP + H+  (cytosol)
   Genes: (WAU_RS14490 or WP_000068076.1) or WP_001173653.1

84. UMP Kinase (UMPK), EC 2.7.4.14, 2.7.4.22, 2.7.4.4
   ATP + UMP ⇌ ADP + UDP  (cytosol)
   Genes: (WAU_RS18360 or WP_001331495.1) or (WP_001295237.1 or WAU_RS02345 or WAU_RS22855)

85. ITPcytidine 5-phosphotransferase (CYTDK3), EC 2.7.4.14
   Cytidine + ITP(3-) → CMP + H+ + IDP(3-)  (cytosol)
   Genes: (WP_000125016.1 or WAU_RS16255) or (WAU_RS07180 or WP_000808350.1)

86. Nucleoside-Diphosphate Kinase (ATP:IDP) (NDPK9), EC 2.7.4.6
   ATP + IDP(3-) ⇌ ADP + ITP(3-)  (cytosol)
   Genes: WAU_RS08470 or WP_000963841.1

Genes: WAU_RS21895, WP_001065732.1, WAU_RS02210, 1169316.3.1202_17.peg, WP_001331495.1, WAU_RS18360, WAU_RS05220, WAU_RS01580, WP_000281691.1, WP_001269535.1, WAU_RS20115, WP_000917117.1, WAU_RS05325, 1169316.3.3530.peg, 1169316.3.402.peg, WAU_RS11145, WP_001060231.1, WAU_RS20370, WAU_RS21890, WAU_RS05335, WAU_RS07295, WP_000207671.1, WAU_RS04705, WAU_RS10640, WP_001295424.1, WP_000808350.1, WAU_RS07180, WP_000125016.1, WAU_RS16255, WP_000567511.1, WAU_RS12865, WP_001234777.1, WAU_RS10645, WP_001295237.1, WAU_RS22855, WAU_RS02345, WAU_RS15430, WP_001257012.1, WAU_RS14490, WP_000068076.1, WP_001173653.1, WAU_RS20705, WP_000224879.1, WP_000283878.1, 1169316.3.833.peg, 1169316.3.3306_17.peg, WAU_RS20480, WAU_RS10185, WAU_RS18345, WAU_RS01715, WP_001314257.1, WAU_RS06815, WAU_RS06810, WAU_RS06805, 1169316.3.3305_19.peg, WAU_RS08470, WP_000963841.1, 1169316.3.3319_16.peg, WAU_RS00835, WAU_RS00825, WAU_RS18330, WAU_RS00840, WP_000057086.1, WAU_RS02335, WAU_RS07275, WAU_RS08945, WAU_RS09820, WAU_RS07875, WAU_RS07880, WAU_RS07870, WAU_RS09825, WAU_RS21795, 1169316.3.3531_9.peg, 1169316.3.3532_10.peg, 1169316.3.3638_20.peg, WAU_RS10855